Coprococcus_catus_GD/7_SEED_model (LuisSoares/MMinte): Reactions with no subsystem (part 1 of 3)
Organism: Pseudocoprococcus catus GD/7
357 reactions and 340 genes.

1. N-Acyl-L-aspartate amidohydrolase, EC 3.5.1.15
   H2O + N-Acyl-L-aspartate ⇌ L-Aspartate + Carboxylic acid  (cytosol_0)
   Genes: fig|717962.3.peg.1908

2. aminopeptidase, EC 3.4.13.18
   H2O + gly-asp-L ⇌ Glycine + L-Aspartate  (cytosol_0)
   Genes: (fig|717962.3.peg.1222 or fig|717962.3.peg.1865) or fig|717962.3.peg.2747 or fig|717962.3.peg.644 or fig|717962.3.peg.644

3. Gly-Phe aminopeptidase, EC 3.4.11.2
   H2O + Gly-Phe ⇌ Glycine + L-Phenylalanine  (cytosol_0)
   Genes: (fig|717962.3.peg.1222 or fig|717962.3.peg.1865) or fig|717962.3.peg.2747 or fig|717962.3.peg.644 or fig|717962.3.peg.644

4. aminopeptidase, EC 3.4.13.18
   H2O + L-alanylglycine ⇌ Glycine + L-Alanine  (cytosol_0)
   Genes: (fig|717962.3.peg.1222 or fig|717962.3.peg.1865) or fig|717962.3.peg.2747 or fig|717962.3.peg.644 or fig|717962.3.peg.644

5. Gly-Try aminopeptidase, EC 3.4.11.2
   H2O + Gly-Tyr ⇌ Glycine + L-Tyrosine  (cytosol_0)
   Genes: (fig|717962.3.peg.1222 or fig|717962.3.peg.1865) or fig|717962.3.peg.2747 or fig|717962.3.peg.644 or fig|717962.3.peg.644

6. aminopeptidase, EC 3.4.13.18
   H2O + Gly-Gln ⇌ Glycine + L-Glutamine  (cytosol_0)
   Genes: (fig|717962.3.peg.1222 or fig|717962.3.peg.1865) or fig|717962.3.peg.2747 or fig|717962.3.peg.644 or fig|717962.3.peg.644

7. Gly-Cys aminopeptidase, EC 3.4.11.2
   H2O + Gly-Cys ⇌ Glycine + L-Cysteine  (cytosol_0)
   Genes: (fig|717962.3.peg.1222 or fig|717962.3.peg.1865) or fig|717962.3.peg.2747 or fig|717962.3.peg.644 or fig|717962.3.peg.644

8. methionyl aminopeptidase
   H2O + gly-glu-L ⇌ L-Glutamate + Glycine  (cytosol_0)
   Genes: (fig|717962.3.peg.1222 or fig|717962.3.peg.1865) or fig|717962.3.peg.2747 or fig|717962.3.peg.644 or fig|717962.3.peg.644

9. 10-Formyltetrahydrofolate:L-glutamate ligase (ADP-forming), EC 6.3.2.12, 6.3.2.17
   ATP + L-Glutamate + 10-Formyltetrahydrofolate → ADP + Phosphate + H+ + 10-Formyl-THF-L-glutamate  (cytosol_0)
   Genes: (fig|717962.3.peg.1292 or fig|717962.3.peg.1480) and (fig|717962.3.peg.1292 or fig|717962.3.peg.1480)

10. methionyl aminopeptidase
   H2O + ala-L-glu-L ⇌ L-Glutamate + L-Alanine  (cytosol_0)
   Genes: (fig|717962.3.peg.1222 or fig|717962.3.peg.1865) or fig|717962.3.peg.2747 or fig|717962.3.peg.644 or fig|717962.3.peg.644

11. 4-Hydroxy-L-glutamate:2-oxoglutarate aminotransferase, EC 2.6.1.23
   2-Oxoglutarate + 4-Hydroxy-L-glutamate ⇌ L-Glutamate + 4-Hydroxy-2-oxoglutarate  (cytosol_0)
   Genes: fig|717962.3.peg.271 or fig|717962.3.peg.3064 or fig|717962.3.peg.976 or fig|717962.3.peg.587

12. gamma glutamyltranspeptidase family protein, EC 2.3.2.2
   L-Glutamate + H+ + L-3-Cyanoalanine → H2O + CO2 + gamma-Glutamyl-3-aminopropiononitrile  (cytosol_0)
   Genes: fig|717962.3.peg.902

13. Hydrogenobyrinate  <=> Hydrogenobyrinate a,c diamide
   H2O + 2 ATP + 2 L-Glutamine + Hydrogenobyrinate ⇌ 2 ADP + PPi + 2 L-Glutamate + H+ + Hydrogenobyrinate diamide  (cytosol_0)
   Genes: RefSeq.717962.3.FP929038.CDS.1215331.1216728.fwd

14. ATP:L-glutamate 1-phosphotransferase, EC 2.7.2.13
   ATP + L-Glutamate + H+ ⇌ ADP + L-Glutamyl 1-phosphate  (cytosol_0)
   Genes: fig|717962.3.peg.1701

15. GramNegativeBiomass auto biomass
   RNA transcription + 0.00309647 Fe2+ + 0.0250106 Bactoprenyl diphosphate + 0.00309647 Mn2+ + 0.00309647 FAD + 0.0761465 L-Cysteine + 0.010648 Phosphatidylglycerol dioctadecanoyl + 0.246697 L-Arginine + 0.0250106 Peptidoglycan polymer (n subunits) + 0.285438 L-Lysine + 0.135407 GTP + 0.010648 Diisoheptadecanoylphosphatidylglycerol + 0.00309647 2-Demethylmenaquinone 8 + Protein biosynthesis + 0.241799 L-Isoleucine + 0.00309647 Pyridoxal phosphate + 0.00309647 K+ + 0.00309647 Heme + 0.00309647 10-Formyltetrahydrofolate + 0.0908319 UTP + 0.200831 L-Asparagine + 0.00309647 Cu2+ + 0.00309647 ACP + 0.00309647 Sulfate + 0.010648 Dianteisoheptadecanoylphosphatidylethanolamine + 0.010648 phosphatidylethanolamine dioctadecanoyl + 0.120677 L-Tyrosine + 0.00309647 fe3 + 0.010648 Diisoheptadecanoylphosphatidylethanolamine + 0.0135962 dGTP + 0.00309647 GSH + 0.00309647 TPP + 0.00309647 NAD + 0.010648 Isoheptadecanoylcardiolipin (B. subtilis) + 0.179456 L-Serine + 0.00309647 S-Adenosyl-L-methionine + 0.00309647 Riboflavin + 0.211073 L-Threonine + 0.00309647 Calomide + 0.00309647 Ca2+ + 0.00309647 NADP + 35.5403 H2O + 0.427934 L-Alanine + 0.200831 L-Aspartate + 0.00309647 Zn2+ + 0.00309647 Ubiquinone-8 + 0.0841036 CTP + 0.50987 Glycine + 0.219088 L-Glutamine + 0.154519 L-Phenylalanine + 0.0250106 core oligosaccharide lipid A + 0.219088 L-Glutamate + 0.352233 L-Valine + 0.010648 Dianteisoheptadecanoylphosphatidylglycerol + 0.00309647 Tetrahydrofolate + 0.00309647 Siroheme + DNA replication + 0.00309647 CoA + 0.00309647 Putrescine + 0.00309647 Cl- + 0.0792636 L-Histidine + 0.010648 Anteisoheptadecanoylcardiolipin (B. subtilis) + 0.375389 L-Leucine + 0.00309647 Spermidine + 0.0184476 TTP + 0.0135962 dCTP + 40.1102 ATP + 0.0184476 dATP + 0.00309647 Co2+ + 0.0472019 L-Tryptophan + 0.00309647 Mg + 0.184355 L-Proline + 0.00309647 5-Methyltetrahydrofolate + 0.127801 L-Methionine + 0.010648 Stearoylcardiolipin (B. subtilis) + 0.00309647 Menaquinone 8 → 0.00309647 apo-ACP + 0.00309647 Cobinamide + 0.0250106 Peptidoglycan polymer (n-1 subunits) + 40 H+ + Biomass + 39.9969 Phosphate + 0.00309647 Dimethylbenzimidazole + 40 ADP + 0.484606 PPi  (cytosol_0)

16. Peptidoglycan subunit synthesis
   Undecaprenyl-diphospho-N-acetylmuramoyl--N-acetylglucosamine-L-ala-D-glu-meso-2-6-diaminopimeloyl-D-ala-D-ala + Peptidoglycan polymer (n-1 subunits) ⇌ Bactoprenyl diphosphate + Peptidoglycan polymer (n subunits)  (cytosol_0)
   Genes: fig|717962.3.peg.2098 or fig|717962.3.peg.420

17. methionyl aminopeptidase
   H2O + ala-L-Thr-L ⇌ L-Alanine + L-Threonine  (cytosol_0)
   Genes: (fig|717962.3.peg.1222 or fig|717962.3.peg.1865) or fig|717962.3.peg.2747 or fig|717962.3.peg.644 or fig|717962.3.peg.644

18. aminopeptidase, EC 3.4.13.18
   H2O + Ala-Gln ⇌ L-Alanine + L-Glutamine  (cytosol_0)
   Genes: (fig|717962.3.peg.1222 or fig|717962.3.peg.1865) or fig|717962.3.peg.2747 or fig|717962.3.peg.644 or fig|717962.3.peg.644

19. aminopeptidase, EC 3.4.13.18
   H2O + ala-L-asp-L ⇌ L-Alanine + L-Aspartate  (cytosol_0)
   Genes: (fig|717962.3.peg.1222 or fig|717962.3.peg.1865) or fig|717962.3.peg.2747 or fig|717962.3.peg.644 or fig|717962.3.peg.644

20. aminopeptidase, EC 3.4.13.18
   H2O + Ala-His ⇌ L-Alanine + L-Histidine  (cytosol_0)
   Genes: (fig|717962.3.peg.1222 or fig|717962.3.peg.1865) or fig|717962.3.peg.2747 or fig|717962.3.peg.644 or fig|717962.3.peg.644

21. methionyl aminopeptidase
   H2O + H+ + met-L-ala-L ⇌ L-Alanine + L-Methionine  (cytosol_0)
   Genes: (fig|717962.3.peg.1222 or fig|717962.3.peg.1865) or fig|717962.3.peg.2747 or fig|717962.3.peg.644 or fig|717962.3.peg.644

22. aminopeptidase, EC 3.4.13.18
   H2O + Gly-Met ⇌ Glycine + L-Methionine  (cytosol_0)
   Genes: (fig|717962.3.peg.1222 or fig|717962.3.peg.1865) or fig|717962.3.peg.2747 or fig|717962.3.peg.644 or fig|717962.3.peg.644

23. Gly-Leu aminopeptidase, EC 3.4.11.2
   H2O + Gly-Leu ⇌ Glycine + L-Leucine  (cytosol_0)
   Genes: (fig|717962.3.peg.1222 or fig|717962.3.peg.1865) or fig|717962.3.peg.2747 or fig|717962.3.peg.644 or fig|717962.3.peg.644

24. Glycodeoxycholate amidohydrolase, EC 3.5.1.24
   H2O + Glycodeoxycholate ⇌ Glycine + Deoxycholate  (cytosol_0)
   Genes: RefSeq.717962.3.FP929038.CDS.589181.590149.fwd or fig|717962.3.peg.1366 or RefSeq.717962.3.FP929038.CDS.1348021.1348872.fwd or fig|717962.3.peg.505 or RefSeq.717962.3.FP929038.CDS.734350.734919.fwd

25. methionyl aminopeptidase
   H2O + gly-asn-L ⇌ Glycine + L-Asparagine  (cytosol_0)
   Genes: (fig|717962.3.peg.1222 or fig|717962.3.peg.1865) or fig|717962.3.peg.2747 or fig|717962.3.peg.644 or fig|717962.3.peg.644

26. Taurodeoxycholate amidohydrolase, EC 3.5.1.24
   H2O + Taurodeoxycholate ⇌ Taurine + Deoxycholate  (cytosol_0)
   Genes: RefSeq.717962.3.FP929038.CDS.589181.590149.fwd or fig|717962.3.peg.1366 or RefSeq.717962.3.FP929038.CDS.1348021.1348872.fwd or fig|717962.3.peg.505 or RefSeq.717962.3.FP929038.CDS.734350.734919.fwd

27. L-Histidinol:NAD+ oxidoreductase, EC 1.1.1.23
   H2O + 2 NAD + L-Histidinol ⇌ 2 NADH + 3 H+ + L-Histidine  (cytosol_0)
   Genes: fig|717962.3.peg.1597 or RefSeq.717962.3.FP929038.CDS.1823984.1825279.fwd

28. thiazole phosphate synthesis
   ATP + L-Tyrosine + L-Cysteine + 1-deoxy-D-xylulose5-phosphate → H2O + CO2 + PPi + AMP + L-Alanine + 2 H+ + 4-Methyl-5--2-phosphoethyl-thiazole + 4-Hydroxy-benzylalcohol  (cytosol_0)
   Genes: unknown genes and (fig|717962.3.peg.1697 or fig|717962.3.peg.445 or RefSeq.717962.3.FP929038.CDS.3459370.3460587.fwd) and unknown genes and (fig|717962.3.peg.2851 or fig|717962.3.peg.2850)

29. O-Acylcarnitine acylhydrolase, EC 3.1.1.28
   H2O + O-Acylcarnitine ⇌ Carboxylic acid + H+ + Carnitine  (cytosol_0)
   Genes: fig|717962.3.peg.3231

30. rxn07056, EC 3.5.1.1, 3.5.1.12, 3.5.1.19
   H2O + Amide ⇌ NH3 + Carboxylic acid  (cytosol_0)
   Genes: (fig|717962.3.peg.2291 or fig|717962.3.peg.175 or fig|717962.3.peg.434) or fig|717962.3.peg.2949 or (RefSeq.717962.3.FP929038.CDS.327851.328726.fwd or fig|717962.3.peg.131)

31. FACOAL160(ISO), EC 6.2.1.3
   ATP + CoA + fa6 → PPi + AMP + fa6coa  (cytosol_0)
   Genes: fig|717962.3.peg.1560 or fig|717962.3.peg.364

32. isohexadecanoyl-1-acylglycerol-3-phosphate O-acyltransferase, EC 2.3.1.51
   fa6coa + 1-isohexadecanoyl-sn-glycerol 3-phosphate → CoA + H+ + 1,2-diisohexadecanoyl-sn-glycerol 3-phosphate  (cytosol_0)
   Genes: fig|717962.3.peg.3153 or RefSeq.717962.3.FP929038.CDS.3331111.3331836.fwd

33. isohexadecanoyl-phosphatidate cytidylyltransferase, EC 2.7.7.41
   CTP + 1,2-diisohexadecanoyl-sn-glycerol 3-phosphate ⇌ PPi + H+ + CDP-1,2-diisohexadecanoylglycerol  (cytosol_0)
   Genes: fig|717962.3.peg.2871

34. isohexadecanoyl-CDPdiacylglycerol:sn-glycerol-3-phosphate 3-phosphatidyltransferase, EC 2.7.8.5
   Glycerol-3-phosphate + CDP-1,2-diisohexadecanoylglycerol ⇌ CMP + Diisohexadecanoylphosphatidylglycerophosphate  (cytosol_0)
   Genes: fig|717962.3.peg.1900 or RefSeq.717962.3.FP929038.CDS.2051120.2051665.rev

35. isohexadecanoyl-Diacylglycerol kinase, EC 2.7.1.107
   ATP + 1,2-Diisohexadecanoyl-sn-glycerol ⇌ ADP + 1,2-diisohexadecanoyl-sn-glycerol 3-phosphate  (cytosol_0)
   Genes: fig|717962.3.peg.1660

36. 14-methyl-pentadecanoyl-ACP:[acyl-carrier-protein] transferase, EC 2.3.1.0
   CoA + 2 H+ + 14-methyl-pentadecanoyl-ACP ⇌ fa6coa + ACP  (cytosol_0)
   Genes: RefSeq.717962.3.FP929038.CDS.2460740.2461672.rev or fig|717962.3.peg.2332

37. Acyl carrier protein acetyltransferase
   CoA + Myristoyl-ACP ⇌ Myristoyl-CoA + ACP  (cytosol_0)
   Genes: RefSeq.717962.3.FP929038.CDS.2460740.2461672.rev or fig|717962.3.peg.2332

38. myristoyl-1-acylglycerol-3-phosphate O-acyltransferase, EC 2.3.1.51
   H+ + Myristoyl-CoA + 1-tetradecanoyl-sn-glycerol 3-phosphate → CoA + 1,2-ditetradecanoyl-sn-glycerol 3-phosphate  (cytosol_0)
   Genes: fig|717962.3.peg.3153 or RefSeq.717962.3.FP929038.CDS.3331111.3331836.fwd

39. CDP-diacylglycerol synthetase (n-C14:0), EC 2.7.7.41
   CTP + 1,2-ditetradecanoyl-sn-glycerol 3-phosphate ⇌ PPi + H+ + CDP-1,2-ditetradecanoylglycerol  (cytosol_0)
   Genes: fig|717962.3.peg.2871

40. Phosphatidylglycerol synthase (n-C14:0), EC 2.7.8.5
   Glycerol-3-phosphate + CDP-1,2-ditetradecanoylglycerol ⇌ CMP + Phosphatidylglycerophosphate ditetradecanoyl  (cytosol_0)
   Genes: fig|717962.3.peg.1900 or RefSeq.717962.3.FP929038.CDS.2051120.2051665.rev

41. diacylglycerol kinase (n-C14:0), EC 2.7.1.107
   ATP + 1,2-Diacyl-sn-glycerol ditetradecanoyl ⇌ ADP + 1,2-ditetradecanoyl-sn-glycerol 3-phosphate  (cytosol_0)
   Genes: fig|717962.3.peg.1660

42. stearyl-ACP:[acyl-carrier-protein] transferase, EC 2.3.1.3
   CoA + H+ + Octodecanoyl-ACP ⇌ strcoa + ACP  (cytosol_0)
   Genes: RefSeq.717962.3.FP929038.CDS.2460740.2461672.rev or fig|717962.3.peg.2332

43. stearoyl-1-acylglycerol-3-phosphate O-acyltransferase, EC 2.3.1.51
   H+ + strcoa + 1-octadecanoyl-sn-glycerol 3-phosphate → CoA + 1,2-dioctadecanoyl-sn-glycerol 3-phosphate  (cytosol_0)
   Genes: fig|717962.3.peg.3153 or RefSeq.717962.3.FP929038.CDS.3331111.3331836.fwd

44. CDP-diacylglycerol synthetase (n-C18:0), EC 2.7.7.41
   CTP + 1,2-dioctadecanoyl-sn-glycerol 3-phosphate ⇌ PPi + H+ + CDP-1,2-dioctadecanoylglycerol  (cytosol_0)
   Genes: fig|717962.3.peg.2871

45. Phosphatidylglycerol synthase (n-C18:0), EC 2.7.8.5
   Glycerol-3-phosphate + CDP-1,2-dioctadecanoylglycerol ⇌ CMP + Phosphatidylglycerophosphate dioctadecanoyl  (cytosol_0)
   Genes: fig|717962.3.peg.1900 or RefSeq.717962.3.FP929038.CDS.2051120.2051665.rev

46. phosphatidylglycerol phosphate phosphatase (n-C18:0), EC 3.1.3.27
   H2O + Phosphatidylglycerophosphate dioctadecanoyl → H+ + Phosphate + Phosphatidylglycerol dioctadecanoyl  (cytosol_0)
   Genes: unknown gene

47. stearoyl-cardiolipin synthase
   2 Phosphatidylglycerol dioctadecanoyl ⇌ Glycerol + Stearoylcardiolipin (B. subtilis)  (cytosol_0)
   Genes: fig|717962.3.peg.841 or fig|717962.3.peg.440

48. isoheptadecanoyl-cardiolipin synthase
   2 Diisoheptadecanoylphosphatidylglycerol ⇌ Glycerol + Isoheptadecanoylcardiolipin (B. subtilis)  (cytosol_0)
   Genes: fig|717962.3.peg.841 or fig|717962.3.peg.440

49. anteisoheptadecanoyl-cardiolipin synthase
   2 Dianteisoheptadecanoylphosphatidylglycerol ⇌ Glycerol + Anteisoheptadecanoylcardiolipin (B. subtilis)  (cytosol_0)
   Genes: fig|717962.3.peg.841 or fig|717962.3.peg.440

50. myristoyl-cardiolipin synthase
   2 Phosphatidylglycerol ditetradecanoyl ⇌ Glycerol + Myristoylcardiolipin (B. subtilis)  (cytosol_0)
   Genes: fig|717962.3.peg.841 or fig|717962.3.peg.440

51. isohexadecanoyl-cardiolipin synthase
   2 Diisohexadecanoylphosphatidylglycerol ⇌ Glycerol + Isohexadecanoylcardiolipin (B. subtilis)  (cytosol_0)
   Genes: fig|717962.3.peg.841 or fig|717962.3.peg.440

52. isopentadecanoyl-cardiolipin synthase
   2 Diisopentadecanoylphosphatidylglycerol ⇌ Glycerol + Isopentadecanoylcardiolipin (B. subtilis)  (cytosol_0)
   Genes: fig|717962.3.peg.841 or fig|717962.3.peg.440

53. palmitoyl-cardiolipin synthase
   2 Phosphatidylglycerol dihexadecanoyl ⇌ Glycerol + Palmitoylcardiolipin (B. subtilis)  (cytosol_0)
   Genes: fig|717962.3.peg.841 or fig|717962.3.peg.440

54. isotetradecanoyl-cardiolipin synthase
   2 Diisotetradecanoylphosphatidylglycerol ⇌ Glycerol + Isotetradecanoylcardiolipin (B. subtilis)  (cytosol_0)
   Genes: fig|717962.3.peg.841 or fig|717962.3.peg.440

55. anteisopentadecanoyl-cardiolipin synthase
   2 Dianteisopentadecanoylphosphatidylglycerol ⇌ Glycerol + Anteisopentadecanoylcardiolipin (B. subtilis)  (cytosol_0)
   Genes: fig|717962.3.peg.841 or fig|717962.3.peg.440

56. Phosphatidylserine syntase (n-C18:0), EC 2.7.8.8
   L-Serine + CDP-1,2-dioctadecanoylglycerol → phosphatidylserine dioctadecanoyl + 2 H+ + CMP  (cytosol_0)
   Genes: unknown gene

57. Phosphatidylserine decarboxylase (n-C18:0), EC 4.1.1.65
   phosphatidylserine dioctadecanoyl + 2 H+ → CO2 + phosphatidylethanolamine dioctadecanoyl  (cytosol_0)
   Genes: unknown gene

58. diacylglycerol kinase (n-C18:0), EC 2.7.1.107
   ATP + 1,2-Diacyl-sn-glycerol dioctadecanoyl ⇌ ADP + 1,2-dioctadecanoyl-sn-glycerol 3-phosphate  (cytosol_0)
   Genes: fig|717962.3.peg.1660

59. 13-methyl-tetra-decanoyl-ACP:[acyl-carrier-protein] transferase, EC 2.3.1.0
   CoA + 2 H+ + 13-methyl-tetra-decanoyl-ACP ⇌ fa3coa + ACP  (cytosol_0)
   Genes: RefSeq.717962.3.FP929038.CDS.2460740.2461672.rev or fig|717962.3.peg.2332

60. isopentadecanoyl-1-acylglycerol-3-phosphate O-acyltransferase, EC 2.3.1.51
   fa3coa + 1-isopentadecanoyl-sn-glycerol 3-phosphate → CoA + H+ + 1,2-diisopentadecanoyl-sn-glycerol 3-phosphate  (cytosol_0)
   Genes: fig|717962.3.peg.3153 or RefSeq.717962.3.FP929038.CDS.3331111.3331836.fwd

61. isopentadecanoyl-Diacylglycerol kinase, EC 2.7.1.107
   ATP + 1,2-Diisopentadecanoyl-sn-glycerol ⇌ ADP + 1,2-diisopentadecanoyl-sn-glycerol 3-phosphate  (cytosol_0)
   Genes: fig|717962.3.peg.1660

62. isopentadecanoyl-phosphatidate cytidylyltransferase, EC 2.7.7.41
   CTP + 1,2-diisopentadecanoyl-sn-glycerol 3-phosphate ⇌ PPi + H+ + CDP-1,2-diisopentadecanoylglycerol  (cytosol_0)
   Genes: fig|717962.3.peg.2871

63. isopentadecanoyl-CDPdiacylglycerol:sn-glycerol-3-phosphate 3-phosphatidyltransferase, EC 2.7.8.5
   Glycerol-3-phosphate + CDP-1,2-diisopentadecanoylglycerol ⇌ CMP + Diisopentadecanoylphosphatidylglycerophosphate  (cytosol_0)
   Genes: fig|717962.3.peg.1900 or RefSeq.717962.3.FP929038.CDS.2051120.2051665.rev

64. 2-methylbutanoyl-CoA:[acyl-carrier-protein] transferase, EC 2.3.1.0
   2-Methylbutyryl-CoA + ACP ⇌ CoA + H+ + 2-methylbutyryl-ACP  (cytosol_0)
   Genes: RefSeq.717962.3.FP929038.CDS.2460740.2461672.rev or fig|717962.3.peg.2332

65. 4-methyl-3-oxo-hexanoyl-ACP:malonyl-[acyl-carrier-protein] C-acyltransferase (decarboxylating), EC 2.3.1.0
   Malonyl-acyl-carrierprotein- + 2-methylbutyryl-ACP → CO2 + ACP + 4-methyl-3-oxo-hexanoyl-ACP  (cytosol_0)
   Genes: fig|717962.3.peg.2335 and fig|717962.3.peg.2330

66. 2-methylpropionyl-CoA:[acyl-carrier-protein] transferase, EC 2.3.1.0
   Isobutyryl-CoA + ACP ⇌ CoA + H+ + isobutyryl-ACP  (cytosol_0)
   Genes: RefSeq.717962.3.FP929038.CDS.2460740.2461672.rev or fig|717962.3.peg.2332

67. 2-methylpropionyl-ACP:malonyl-[acyl-carrier-protein] C-acyltransferase (decarboxylating), EC 2.3.1.0
   Malonyl-acyl-carrierprotein- + isobutyryl-ACP → CO2 + ACP + 4-methyl-3-oxo-pentanoyl-ACP  (cytosol_0)
   Genes: fig|717962.3.peg.2335 and fig|717962.3.peg.2330

68. 14-methyl-hexa-decanoyl-ACP:[acyl-carrier-protein] transferase, EC 2.3.1.0
   CoA + 2 H+ + 14-methyl-hexa-decanoyl-ACP ⇌ fa12coa + ACP  (cytosol_0)
   Genes: RefSeq.717962.3.FP929038.CDS.2460740.2461672.rev or fig|717962.3.peg.2332

69. anteisoheptadecanoyl-1-acylglycerol-3-phosphate O-acyltransferase, EC 2.3.1.51
   fa12coa + 1-anteisoheptadecanoyl-sn-glycerol 3-phosphate → CoA + H+ + 1,2-dianteisoheptadecanoyl-sn-glycerol 3-phosphate  (cytosol_0)
   Genes: fig|717962.3.peg.3153 or RefSeq.717962.3.FP929038.CDS.3331111.3331836.fwd

70. anteisoheptadecanoyl-Diacylglycerol kinase, EC 2.7.1.107
   ATP + 1,2-Dianteisoheptadecanoyl-sn-glycerol ⇌ ADP + 1,2-dianteisoheptadecanoyl-sn-glycerol 3-phosphate  (cytosol_0)
   Genes: fig|717962.3.peg.1660

71. anteisoheptadecanoyl-phosphatidate cytidylyltransferase, EC 2.7.7.41
   CTP + 1,2-dianteisoheptadecanoyl-sn-glycerol 3-phosphate ⇌ PPi + H+ + CDP-1,2-dianteisoheptadecanoylglycerol  (cytosol_0)
   Genes: fig|717962.3.peg.2871

72. anteisoheptadecanoyl-CDPdiacylglycerol:sn-glycerol-3-phosphate 3-phosphatidyltransferase, EC 2.7.8.5
   Glycerol-3-phosphate + CDP-1,2-dianteisoheptadecanoylglycerol ⇌ CMP + Dianteisoheptadecanoylphosphatidylglycerophosphate  (cytosol_0)
   Genes: fig|717962.3.peg.1900 or RefSeq.717962.3.FP929038.CDS.2051120.2051665.rev

73. anteisoheptadecanoyl-Phosphatidylglycerophosphate phosphohydrolase, EC 3.1.3.27
   H2O + Dianteisoheptadecanoylphosphatidylglycerophosphate → H+ + Dianteisoheptadecanoylphosphatidylglycerol + Phosphate  (cytosol_0)
   Genes: unknown gene

74. anteisoheptadecanoyl-CDPdiacylglycerol-serine O-phosphatidyltransferase, EC 2.7.8.8
   L-Serine + CDP-1,2-dianteisoheptadecanoylglycerol → 2 H+ + CMP + Dianteisoheptadecanoylphosphatidylserine  (cytosol_0)
   Genes: unknown gene

75. anteisoheptadecanoyl-phosphatidylserine decarboxylase, EC 4.1.1.65
   2 H+ + Dianteisoheptadecanoylphosphatidylserine → Dianteisoheptadecanoylphosphatidylethanolamine + CO2  (cytosol_0)
   Genes: unknown gene

76. anteisoheptadecanoyl-glycerol-3-phosphate O-acyltransferase, EC 2.3.1.15
   fa12coa + Glycerol-3-phosphate → 1-anteisoheptadecanoyl-sn-glycerol 3-phosphate + CoA  (cytosol_0)
   Genes: unknown gene

77. 12-methyl-tetra-decanoyl-ACP:[acyl-carrier-protein] transferase, EC 2.3.1.0
   CoA + 2 H+ + 12-methyl-tetra-decanoyl-ACP ⇌ fa4coa + ACP  (cytosol_0)
   Genes: RefSeq.717962.3.FP929038.CDS.2460740.2461672.rev or fig|717962.3.peg.2332

78. anteisopentadecanoyl-1-acylglycerol-3-phosphate O-acyltransferase, EC 2.3.1.51
   fa4coa + 1-anteisopentadecanoyl-sn-glycerol 3-phosphate → CoA + H+ + 1,2-dianteisopentadecanoyl-sn-glycerol 3-phosphate  (cytosol_0)
   Genes: fig|717962.3.peg.3153 or RefSeq.717962.3.FP929038.CDS.3331111.3331836.fwd

79. anteisopentadecanoyl-phosphatidate cytidylyltransferase, EC 2.7.7.41
   CTP + 1,2-dianteisopentadecanoyl-sn-glycerol 3-phosphate ⇌ PPi + H+ + CDP-1,2-dianteisopentadecanoylglycerol  (cytosol_0)
   Genes: fig|717962.3.peg.2871

80. anteisopentadecanoyl-CDPdiacylglycerol:sn-glycerol-3-phosphate 3-phosphatidyltransferase, EC 2.7.8.5
   Glycerol-3-phosphate + CDP-1,2-dianteisopentadecanoylglycerol ⇌ CMP + Dianteisopentadecanoylphosphatidylglycerophosphate  (cytosol_0)
   Genes: fig|717962.3.peg.1900 or RefSeq.717962.3.FP929038.CDS.2051120.2051665.rev

81. anteisopentadecanoyl-Diacylglycerol kinase, EC 2.7.1.107
   ATP + 1,2-Dianteisopentadecanoyl-sn-glycerol ⇌ ADP + 1,2-dianteisopentadecanoyl-sn-glycerol 3-phosphate  (cytosol_0)
   Genes: fig|717962.3.peg.1660

82. 12-methyl-tridecanoyl-ACP:[acyl-carrier-protein] transferase, EC 2.3.1.0
   CoA + 2 H+ + 12-methyl-tridecanoyl-ACP ⇌ fa1coa + ACP  (cytosol_0)
   Genes: RefSeq.717962.3.FP929038.CDS.2460740.2461672.rev or fig|717962.3.peg.2332

83. isotetradecanoyl-1-acylglycerol-3-phosphate O-acyltransferase, EC 2.3.1.51
   fa1coa + 1-isotetradecanoyl-sn-glycerol 3-phosphate → CoA + H+ + 1,2-diisotetradecanoyl-sn-glycerol 3-phosphate  (cytosol_0)
   Genes: fig|717962.3.peg.3153 or RefSeq.717962.3.FP929038.CDS.3331111.3331836.fwd

84. isotetradecanoyl-phosphatidate cytidylyltransferase, EC 2.7.7.41
   CTP + 1,2-diisotetradecanoyl-sn-glycerol 3-phosphate ⇌ PPi + H+ + CDP-1,2-diisotetradecanoylglycerol  (cytosol_0)
   Genes: fig|717962.3.peg.2871

85. isotetradecanoyl-CDPdiacylglycerol:sn-glycerol-3-phosphate 3-phosphatidyltransferase, EC 2.7.8.5
   Glycerol-3-phosphate + CDP-1,2-diisotetradecanoylglycerol ⇌ CMP + Diisotetradecanoylphosphatidylglycerophosphate  (cytosol_0)
   Genes: fig|717962.3.peg.1900 or RefSeq.717962.3.FP929038.CDS.2051120.2051665.rev

86. isotetradecanoyl-Diacylglycerol kinase, EC 2.7.1.107
   ATP + 1,2-Diisotetradecanoyl-sn-glycerol ⇌ ADP + 1,2-diisotetradecanoyl-sn-glycerol 3-phosphate  (cytosol_0)
   Genes: fig|717962.3.peg.1660

87. 15-methyl-hexa-decanoyl-ACP:[acyl-carrier-protein] transferase, EC 2.3.1.0
   CoA + 2 H+ + 15-methyl-hexa-decanoyl-ACP ⇌ fa11coa + ACP  (cytosol_0)
   Genes: RefSeq.717962.3.FP929038.CDS.2460740.2461672.rev or fig|717962.3.peg.2332

88. isoheptadecanoyl-1-acylglycerol-3-phosphate O-acyltransferase, EC 2.3.1.51
   fa11coa + 1-isoheptadecanoyl-sn-glycerol 3-phosphate → CoA + H+ + 1,2-diisoheptadecanoyl-sn-glycerol 3-phosphate  (cytosol_0)
   Genes: fig|717962.3.peg.3153 or RefSeq.717962.3.FP929038.CDS.3331111.3331836.fwd

89. isoheptadecanoyl-Diacylglycerol kinase, EC 2.7.1.107
   ATP + 1,2-Diisoheptadecanoyl-sn-glycerol ⇌ ADP + 1,2-diisoheptadecanoyl-sn-glycerol 3-phosphate  (cytosol_0)
   Genes: fig|717962.3.peg.1660

90. isoheptadecanoyl-phosphatidate cytidylyltransferase, EC 2.7.7.41
   CTP + 1,2-diisoheptadecanoyl-sn-glycerol 3-phosphate ⇌ PPi + H+ + CDP-1,2-diisoheptadecanoylglycerol  (cytosol_0)
   Genes: fig|717962.3.peg.2871

91. isoheptadecanoyl-CDPdiacylglycerol:sn-glycerol-3-phosphate 3-phosphatidyltransferase, EC 2.7.8.5
   Glycerol-3-phosphate + CDP-1,2-diisoheptadecanoylglycerol ⇌ CMP + Diisoheptadecanoylphosphatidylglycerophosphate  (cytosol_0)
   Genes: fig|717962.3.peg.1900 or RefSeq.717962.3.FP929038.CDS.2051120.2051665.rev

92. isoheptadecanoyl-Phosphatidylglycerophosphate phosphohydrolase, EC 3.1.3.27
   H2O + Diisoheptadecanoylphosphatidylglycerophosphate → Diisoheptadecanoylphosphatidylglycerol + H+ + Phosphate  (cytosol_0)
   Genes: unknown gene

93. isoheptadecanoyl-CDPdiacylglycerol-serine O-phosphatidyltransferase, EC 2.7.8.8
   L-Serine + CDP-1,2-diisoheptadecanoylglycerol → 2 H+ + CMP + Diisoheptadecanoylphosphatidylserine  (cytosol_0)
   Genes: unknown gene

94. isoheptadecanoyl-phosphatidylserine decarboxylase, EC 4.1.1.65
   2 H+ + Diisoheptadecanoylphosphatidylserine → CO2 + Diisoheptadecanoylphosphatidylethanolamine  (cytosol_0)
   Genes: unknown gene

95. isoheptadecanoyl-glycerol-3-phosphate O-acyltransferase, EC 2.3.1.15
   Glycerol-3-phosphate + fa11coa → 1-isoheptadecanoyl-sn-glycerol 3-phosphate + CoA  (cytosol_0)
   Genes: unknown gene

96. 3-methylbutanoyl-CoA:[acyl-carrier-protein] transferase, EC 2.3.1.0
   Isovaleryl-CoA + ACP ⇌ CoA + H+ + isovaleryl-ACP  (cytosol_0)
   Genes: RefSeq.717962.3.FP929038.CDS.2460740.2461672.rev or fig|717962.3.peg.2332

97. 3-methylbutanoyl-ACP:malonyl-[acyl-carrier-protein] C-acyltransferase (decarboxylating), EC 2.3.1.0
   Malonyl-acyl-carrierprotein- + isovaleryl-ACP → CO2 + ACP + 5-methyl-3-oxo-hexanoyl-ACP  (cytosol_0)
   Genes: fig|717962.3.peg.2335 and fig|717962.3.peg.2330

98. fatty-acyl-ACP synthase (n-C14:0ACP), mitochondrial
   Myristoyl-ACP + H2O + ACP + 2 NADP + CO2 → 2 H+ + Dodecanoyl-ACP + Malonyl-acyl-carrierprotein- + 2 NADPH  (cytosol_0)
   Genes: unknown gene

99. 1-tetradecanoyl-sn-glycerol 3-phosphate O-acyltransferase (n-C12:0), EC 2.3.1.51
   H+ + Dodecanoyl-ACP + 1-dodecanoyl-sn-glycerol 3-phosphate → ACP + 1,2-didodecanoyl-sn-glycerol 3-phosphate  (cytosol_0)
   Genes: fig|717962.3.peg.3153 or RefSeq.717962.3.FP929038.CDS.3331111.3331836.fwd

100. CDP-diacylglycerol synthetase (n-C12:0), EC 2.7.7.41
   CTP + 1,2-didodecanoyl-sn-glycerol 3-phosphate ⇌ PPi + H+ + CDP-1,2-didodecanoylglycerol  (cytosol_0)
   Genes: fig|717962.3.peg.2871

101. Phosphatidylglycerol synthase (n-C12:0), EC 2.7.8.5
   Glycerol-3-phosphate + CDP-1,2-didodecanoylglycerol ⇌ CMP + Phosphatidylglycerophosphate didodecanoyl  (cytosol_0)
   Genes: fig|717962.3.peg.1900 or RefSeq.717962.3.FP929038.CDS.2051120.2051665.rev

102. diacylglycerol kinase (n-C12:0), EC 2.7.1.107
   ATP + 1,2-Diacyl-sn-glycerol didodecanoyl ⇌ ADP + 1,2-didodecanoyl-sn-glycerol 3-phosphate  (cytosol_0)
   Genes: fig|717962.3.peg.1660

103. 7-methyl-octanoyl-ACP:malonyl-[acyl-carrier-protein] C-acyltransferase (decarboxylating), EC 2.3.1.0
   Malonyl-acyl-carrierprotein- + 7-methyl-octanoyl-ACP → CO2 + ACP + 9-methyl-3-oxo-decanoyl-ACP  (cytosol_0)
   Genes: fig|717962.3.peg.2335 and fig|717962.3.peg.2330

104. 9-methyl-3-oxo-decanoyl-ACP:NADP+ oxidoreductase, EC 1.1.1.0
   NADPH + H+ + 9-methyl-3-oxo-decanoyl-ACP ⇌ NADP + 9-methyl-3-hydroxy-decanoyl-ACP  (cytosol_0)
   Genes: fig|717962.3.peg.2679 or fig|717962.3.peg.1247 or fig|717962.3.peg.2331 or fig|717962.3.peg.36 or fig|717962.3.peg.2678

105. 9-methyl-3-hydroxy-decanoyl-ACP hydro-lyase, EC 4.2.1.0
   9-methyl-3-hydroxy-decanoyl-ACP → H2O + 9-methyl-trans-dec-2-enoyl-ACP  (cytosol_0)
   Genes: unknown gene

106. 9-methyl-trans-dec-2-enoyl-ACP:NAD+ oxidoreductase (A-specific), EC 1.3.1.0
   H+ + 9-methyl-trans-dec-2-enoyl-ACP + NADH → 9-methyl-decanoyl-ACP + NAD  (cytosol_0)
   Genes: unknown gene

107. 9-methyl-decanoyl-ACP:malonyl-[acyl-carrier-protein] C-acyltransferase (decarboxylating), EC 2.3.1.0
   Malonyl-acyl-carrierprotein- + 9-methyl-decanoyl-ACP → CO2 + ACP + 11-methyl-3-oxo-dodecanoyl-ACP  (cytosol_0)
   Genes: fig|717962.3.peg.2335 and fig|717962.3.peg.2330

108. 11-methyl-3-oxo-dodecanoyl-ACP:NADP+ oxidoreductase, EC 1.1.1.0
   NADPH + H+ + 11-methyl-3-oxo-dodecanoyl-ACP ⇌ NADP + 11-methyl-3-hydroxy-dodecanoyl-ACP  (cytosol_0)
   Genes: fig|717962.3.peg.2679 or fig|717962.3.peg.1247 or fig|717962.3.peg.2331 or fig|717962.3.peg.36 or fig|717962.3.peg.2678

109. 11-methyl-3-hydroxy-dodecanoyl-ACP hydro-lyase, EC 4.2.1.0
   11-methyl-3-hydroxy-dodecanoyl-ACP → H2O + 11-methyl-trans-dodec-2-enoyl-ACP  (cytosol_0)
   Genes: unknown gene

110. 11-methyl-trans-dodec-2-enoyl-ACP:NAD+ oxidoreductase (A-specific), EC 1.3.1.0
   H+ + 11-methyl-trans-dodec-2-enoyl-ACP + NADH → 11-methyl-dodecanoyl-ACP + NAD  (cytosol_0)
   Genes: unknown gene

111. 11-methyl-dodecanoyl-ACP:malonyl-[acyl-carrier-protein] C-acyltransferase (decarboxylating), EC 2.3.1.0
   Malonyl-acyl-carrierprotein- + 11-methyl-dodecanoyl-ACP → CO2 + ACP + 13-methyl-3-oxo-tetra-decanoyl-ACP  (cytosol_0)
   Genes: fig|717962.3.peg.2335 and fig|717962.3.peg.2330

112. 13-methyl-3-oxo-tetra-decanoyl-ACP:NADP+ oxidoreductase, EC 1.1.1.0
   NADPH + H+ + 13-methyl-3-oxo-tetra-decanoyl-ACP ⇌ NADP + 13-methyl-3-hydroxy-tetra-decanoyl-ACP  (cytosol_0)
   Genes: fig|717962.3.peg.2679 or fig|717962.3.peg.1247 or fig|717962.3.peg.2331 or fig|717962.3.peg.36 or fig|717962.3.peg.2678

113. 13-methyl-3-hydroxy-tetra-decanoyl-ACP hydro-lyase, EC 4.2.1.0
   13-methyl-3-hydroxy-tetra-decanoyl-ACP → H2O + 13-methyl-trans-tetra-dec-2-enoyl-ACP  (cytosol_0)
   Genes: unknown gene

114. 13-methyl-trans-tetra-dec-2-enoyl-ACP:NAD+ oxidoreductase (A-specific), EC 1.3.1.0
   H+ + 13-methyl-trans-tetra-dec-2-enoyl-ACP + NADH → 13-methyl-tetra-decanoyl-ACP + NAD  (cytosol_0)
   Genes: unknown gene

115. 13-methyl-tetra-decanoyl-ACP:malonyl-[acyl-carrier-protein] C-acyltransferase (decarboxylating), EC 2.3.1.0
   Malonyl-acyl-carrierprotein- + 13-methyl-tetra-decanoyl-ACP → CO2 + ACP + 15-methyl-3-oxo-hexa-decanoyl-ACP  (cytosol_0)
   Genes: fig|717962.3.peg.2335 and fig|717962.3.peg.2330

116. 15-methyl-3-oxo-hexa-decanoyl-ACP:NADP+ oxidoreductase, EC 1.1.1.0
   NADPH + H+ + 15-methyl-3-oxo-hexa-decanoyl-ACP ⇌ NADP + 15-methyl-3-hydroxy-hexa-decanoyl-ACP  (cytosol_0)
   Genes: fig|717962.3.peg.2679 or fig|717962.3.peg.1247 or fig|717962.3.peg.2331 or fig|717962.3.peg.36 or fig|717962.3.peg.2678

117. 15-methyl-3-hydroxy-hexa-decanoyl-ACP hydro-lyase, EC 4.2.1.0
   15-methyl-3-hydroxy-hexa-decanoyl-ACP → H2O + 15-methyl-trans-hexa-dec-2-enoyl-ACP  (cytosol_0)
   Genes: unknown gene

118. 15-methyl-trans-hexa-dec-2-enoyl-ACP:NAD+ oxidoreductase (A-specific), EC 1.3.1.0
   H+ + 15-methyl-trans-hexa-dec-2-enoyl-ACP + NADH → 15-methyl-hexa-decanoyl-ACP + NAD  (cytosol_0)
   Genes: unknown gene

119. 6-methyl-octanoyl-ACP:malonyl-[acyl-carrier-protein] C-acyltransferase (decarboxylating), EC 2.3.1.0
   Malonyl-acyl-carrierprotein- + 6-methyl-octanoyl-ACP → CO2 + ACP + 8-methyl-3-oxo-decanoyl-ACP  (cytosol_0)
   Genes: fig|717962.3.peg.2335 and fig|717962.3.peg.2330